One subsystem of AGORA2 Staphylococcus aureus M0580, a genome-scale metabolic model of Staphylococcus aureus M0580, version 2.01: 160 reactions and 22 genes (part 1 of 2).

1. 14-methyl-hexa-decanoyl-ACP[acyl-carrier-protein] transferase, EC 2.3.1.180
   14-methyl-hexa-decanoyl-ACP + Coenzyme A ⇌ acyl carrier protein + fa12coa,Anteiso-C17:0 CoA Anteisoheptadecanoyl-CoA  (cytosol)
   Genes: U1Y_RS05615

2. 2-methylbutanoyl-CoA[acyl-carrier-protein] transferase, EC 2.3.1.180
   2-methylbutanoyl-CoA(4-) + acyl carrier protein ⇌ 2-methylbutanoyl-ACP,2-methylbutyryl-ACP + Coenzyme A  (cytosol)
   Genes: U1Y_RS05615

3. 12-methyl-tetra-decanoyl-ACP[acyl-carrier-protein] transferase, EC 2.3.1.180
   12-methyl-tetra-decanoyl-ACP + Coenzyme A ⇌ acyl carrier protein + fa4coa,Anteiso-C15:0 CoA Anteisopentadecanoyl-CoA  (cytosol)
   Genes: U1Y_RS05615

4. 2-methylpropionyl-CoA[acyl-carrier-protein] transferase, EC 2.3.1.180
   acyl carrier protein + isobutyryl-CoA(4-) ⇌ 2-methylpropionyl-ACP,isobutyryl-ACP + Coenzyme A  (cytosol)
   Genes: U1Y_RS05615

5. 14-methyl-pentadecanoyl-ACP[acyl-carrier-protein] transferase, EC 2.3.1.180
   14-methyl-pentadecanoyl-ACP + Coenzyme A ⇌ acyl carrier protein + fa6coa,Iso-C16:0 CoA Isohexadecanoyl-CoA  (cytosol)
   Genes: U1Y_RS05615

6. 15-methyl-hexa-decanoyl-ACP[acyl-carrier-protein] transferase, EC 2.3.1.180
   15-methyl-hexa-decanoyl-ACP + Coenzyme A ⇌ acyl carrier protein + fa11coa, Iso-C17:0 CoA Isoheptadecanoyl-CoA  (cytosol)
   Genes: U1Y_RS05615

7. 13-methyl-tetra-decanoyl-ACP[acyl-carrier-protein] transferase, EC 2.3.1.180
   13-methyl-tetra-decanoyl-ACP + Coenzyme A ⇌ acyl carrier protein + fa3coa,Iso-C15:0 CoA Isopentadecanoyl-CoA  (cytosol)
   Genes: U1Y_RS05615

8. 12-methyl-tridecanoyl-ACP[acyl-carrier-protein] transferase, EC 2.3.1.180
   12-methyl-tridecanoyl-ACP + Coenzyme A ⇌ acyl carrier protein + fa1coa,Iso-C14:0 CoA Isotetradecanoyl-CoA  (cytosol)
   Genes: U1Y_RS05615

9. 3-methylbutanoyl-CoA[acyl-carrier-protein] transferase, EC 2.3.1.180
   acyl carrier protein + Isovaleryl-CoA ⇌ 3-methylbutanoyl-ACP,isovaleryl-ACP + Coenzyme A  (cytosol)
   Genes: U1Y_RS05615

10. hexadecanoyl-ACP[acyl-carrier-protein] transferase, EC 2.3.1.180
   Coenzyme A + Palmitoyl-ACP (n-C16:0ACP) ⇌ acyl carrier protein + Palmitoyl-CoA (n-C16:0CoA)  (cytosol)
   Genes: U1Y_RS05615

11. stearyl-ACP[acyl-carrier-protein] transferase, EC 2.3.1.180
   Coenzyme A + Octadecanoyl-ACP (n-C18:0ACP) ⇌ acyl carrier protein + Stearoyl-CoA (n-C18:0CoA)  (cytosol)
   Genes: U1Y_RS05615

12. tetradecanoyl-ACP[acyl-carrier-protein] transferase, EC 2.3.1.180
   Coenzyme A + Myristoyl-ACP (n-C14:0ACP) ⇌ acyl carrier protein + Tetradecanoyl-CoA (n-C14:0CoA)  (cytosol)
   Genes: U1Y_RS05615

13. myristoyl-1-acylglycerol-3-phosphate O-acyltransferase, EC 2.3.1.51
   1-tetradecanoyl-sn-glycerol 3-phosphate + Tetradecanoyl-CoA (n-C14:0CoA) → Coenzyme A + 1,2-ditetradecanoyl-sn-glycerol 3-phosphate  (cytosol)
   Genes: U1Y_RS08035

14. CDP-diacylglycerol synthetase (n-C14:0), EC 2.7.7.41
   CTP + proton + 1,2-ditetradecanoyl-sn-glycerol 3-phosphate → CDP-1,2-ditetradecanoylglycerol + Diphosphate  (cytosol)
   Genes: U1Y_RS05775

15. Phosphatidylglycerol synthase (n-C14:0), EC 2.7.8.5
   CDP-1,2-ditetradecanoylglycerol + Glycerol 3-phosphate → CMP + proton + Phosphatidylglycerophosphate (ditetradecanoyl, n-C14:0)  (cytosol)
   Genes: U1Y_RS05885

16. stearoyl-1-acylglycerol-3-phosphate O-acyltransferase, EC 2.3.1.51
   1-octadecanoyl-sn-glycerol 3-phosphate + Stearoyl-CoA (n-C18:0CoA) → Coenzyme A + 1,2-dioctadecanoyl-sn-glycerol 3-phosphate  (cytosol)
   Genes: U1Y_RS08035

17. CDP-diacylglycerol synthetase (n-C18:0), EC 2.7.7.41
   CTP + proton + 1,2-dioctadecanoyl-sn-glycerol 3-phosphate → CDP-1,2-dioctadecanoylglycerol + Diphosphate  (cytosol)
   Genes: U1Y_RS05775

18. Phosphatidylglycerol synthase (n-C18:0), EC 2.7.8.5
   CDP-1,2-dioctadecanoylglycerol + Glycerol 3-phosphate → CMP + proton + Phosphatidylglycerophosphate (dioctadecanoyl, n-C18:0)  (cytosol)
   Genes: U1Y_RS05885

19. phosphatidylglycerol phosphate phosphatase (n-C18:0), EC 3.1.3.27
   Water + Phosphatidylglycerophosphate (dioctadecanoyl, n-C18:0) → Phosphatidylglycerol (dioctadecanoyl, n-C18:0) + hydrogenphosphate  (cytosol)

20. stearoyl-cardiolipin synthase, EC 2.7.8.-
   2 Phosphatidylglycerol (dioctadecanoyl, n-C18:0) ⇌ cardiolipin (tetraoctadecanoyl, n-C18:0) + Glycerol  (cytosol)
   Genes: U1Y_RS06065 or U1Y_RS10185

21. myristoyl-cardiolipin synthase, EC 2.7.8.-
   2 Phosphatidylglycerol (ditetradecanoyl, n-C14:0) ⇌ cardiolipin (tetratetradecanoyl, n-C14:0) + Glycerol  (cytosol)
   Genes: U1Y_RS10185 or U1Y_RS06065

22. palmitoyl-cardiolipin synthase, EC 2.7.8.-
   2 Phosphatidylglycerol (dihexadecanoyl, n-C16:0) ⇌ cardiolipin (tetrahexadecanoyl, n-C16:0) + Glycerol  (cytosol)
   Genes: U1Y_RS06065 or U1Y_RS10185

23. anteisopentadecanoyl-cardiolipin synthase, EC 2.7.8.-
   2 Phosphatidylglycerol (12-methyl-tetradecanoyl, anteiso-C15) ⇌ cardiolipin (12-methyl-tetradecanoyl, anteiso-C15) + Glycerol  (cytosol)
   Genes: U1Y_RS10185 or U1Y_RS06065

24. anteisoheptadecanoyl-cardiolipin synthase, EC 2.7.8.-
   2 Phosphatidylglycerol (14-methyl-hexadecanoyl, anteiso-C17) ⇌ cardiolipin (14-methyl-hexadecanoyl, anteiso-C17) + Glycerol  (cytosol)
   Genes: U1Y_RS10185 or U1Y_RS06065

25. isotetradecanoyl-cardiolipin synthase, EC 2.7.8.-
   2 Phosphatidylglycerol (12-methyltridecanoyl, iso-C14) ⇌ cardiolipin (12-methyl-tridecanoyl, iso-C14) + Glycerol  (cytosol)
   Genes: U1Y_RS10185 or U1Y_RS06065

26. isopentadecanoyl-cardiolipin synthase, EC 2.7.8.-
   2 Phosphatidylglycerol (13-methyltetradecanoyl, iso-C15) ⇌ cardiolipin (13-methyl-tetradecanoyl, iso-C15) + Glycerol  (cytosol)
   Genes: U1Y_RS06065 or U1Y_RS10185

27. isohexadecanoyl-cardiolipin synthase, EC 2.7.8.-
   2 Phosphatidylglycerol (14-methylpentadecanoyl, iso-C16) ⇌ cardiolipin (14-methyl-pentadecanoyl, iso-C16) + Glycerol  (cytosol)
   Genes: U1Y_RS06065 or U1Y_RS10185

28. isoheptadecanoyl-cardiolipin synthase, EC 2.7.8.-
   2 Phosphatidylglycerol (15-methyl-hexadecanoyl, iso-C17) ⇌ cardiolipin (15-methyl-hexadecanoyl, iso-C17) + Glycerol  (cytosol)
   Genes: U1Y_RS10185 or U1Y_RS06065

29. Glycerol Kinase, EC 2.7.1.30
   ATP + Glycerol → ADP + Glycerol 3-phosphate + proton  (cytosol)
   Genes: U1Y_RS05965

30. glycerol-3-phosphate acyltransferase (C12:0), EC 2.3.1.15
   Dodecanoyl-ACP (n-C12:0ACP) + Glycerol 3-phosphate → 1-acyl-sn-glycerol 3-phosphate(2-) + acyl carrier protein  (cytosol)
   Genes: U1Y_RS05610 and U1Y_RS06235

31. 1-tetradecanoyl-sn-glycerol 3-phosphate O-acyltransferase (n-C12:0), EC 2.3.1.51
   1-acyl-sn-glycerol 3-phosphate(2-) + Dodecanoyl-ACP (n-C12:0ACP) → acyl carrier protein + 1,2-didodecanoyl-sn-glycerol 3-phosphate  (cytosol)
   Genes: U1Y_RS08035

32. CDP-diacylglycerol synthetase (n-C12:0), EC 2.7.7.41
   CTP + proton + 1,2-didodecanoyl-sn-glycerol 3-phosphate → CDP-1,2-didodecanoylglycerol + Diphosphate  (cytosol)
   Genes: U1Y_RS05775

33. Phosphatidylglycerol synthase (n-C12:0), EC 2.7.8.5
   CDP-1,2-didodecanoylglycerol + Glycerol 3-phosphate → CMP + proton + Phosphatidylglycerophosphate (didodecanoyl, n-C12:0)  (cytosol)
   Genes: U1Y_RS05885

34. Lysophospholipase L1 (2-acylglycerophosphotidate, n-C12:0), EC 3.1.1.5
   1-acyl-sn-glycerol 3-phosphate(2-) + Water → laurate + Glycerol 3-phosphate + proton  (cytosol)
   Genes: U1Y_RS05975 or U1Y_RS08215

35. glycerol-3-phosphate acyltransferase (C14:0), EC 2.3.1.15
   Glycerol 3-phosphate + Myristoyl-ACP (n-C14:0ACP) → 1-tetradecanoyl-sn-glycerol 3-phosphate + acyl carrier protein  (cytosol)
   Genes: U1Y_RS06235 and U1Y_RS05610

36. 1-tetradecanoyl-sn-glycerol 3-phosphate O-acyltransferase (n-C14:0), EC 2.3.1.51
   1-tetradecanoyl-sn-glycerol 3-phosphate + Myristoyl-ACP (n-C14:0ACP) → acyl carrier protein + 1,2-ditetradecanoyl-sn-glycerol 3-phosphate  (cytosol)
   Genes: U1Y_RS08035

37. Lysophospholipase L1 (2-acylglycerophosphotidate, n-C14:0), EC 3.1.1.5
   1-tetradecanoyl-sn-glycerol 3-phosphate + Water → Glycerol 3-phosphate + proton + tetradecanoate (n-C14:0)  (cytosol)
   Genes: U1Y_RS08215 or U1Y_RS05975

38. glycerol-3-phosphate acyltransferase (C14:1), EC 2.3.1.15
   Glycerol 3-phosphate + cis-tetradec-7-enoyl-[acyl-carrier protein] (n-C14:1) → 1-tetradec-7-enoyl-sn-glycerol 3-phosphate + acyl carrier protein  (cytosol)
   Genes: U1Y_RS05610 and U1Y_RS06235

39. 1-tetradec-7-enoyl-sn-glycerol 3-phosphate O-acyltransferase (n-C14:1), EC 2.3.1.51
   1-tetradec-7-enoyl-sn-glycerol 3-phosphate + cis-tetradec-7-enoyl-[acyl-carrier protein] (n-C14:1) → acyl carrier protein + 1,2-ditetradec-7-enoyl-sn-glycerol 3-phosphate  (cytosol)
   Genes: U1Y_RS08035

40. CDP-diacylglycerol synthetase (n-C14:1), EC 2.7.7.41
   CTP + proton + 1,2-ditetradec-7-enoyl-sn-glycerol 3-phosphate → CDP-1,2-ditetradec-7-enoylglycerol + Diphosphate  (cytosol)
   Genes: U1Y_RS05775

41. Phosphatidylglycerol synthase (n-C14:1), EC 2.7.8.5
   CDP-1,2-ditetradec-7-enoylglycerol + Glycerol 3-phosphate → CMP + proton + Phosphatidylglycerophosphate (ditetradec-7-enoyl, n-C14:1)  (cytosol)
   Genes: U1Y_RS05885

42. Lysophospholipase L1 (2-acylglycerophosphotidate, n-C14:1), EC 3.1.1.5
   1-tetradec-7-enoyl-sn-glycerol 3-phosphate + Water → Glycerol 3-phosphate + proton + tetradecenoate (n-C14:1)  (cytosol)
   Genes: U1Y_RS05975 or U1Y_RS08215

43. glycerol-3-phosphate acyltransferase (C16:0), EC 2.3.1.15
   Glycerol 3-phosphate + Palmitoyl-ACP (n-C16:0ACP) → 1-hexadecanoyl-sn-glycerol 3-phosphate + acyl carrier protein  (cytosol)
   Genes: U1Y_RS05610 and U1Y_RS06235

44. palmitoyl-1-acylglycerol-3-phosphate O-acyltransferase, EC 2.3.1.51
   1-hexadecanoyl-sn-glycerol 3-phosphate + Palmitoyl-CoA (n-C16:0CoA) → Coenzyme A + 1,2-dihexadecanoyl-sn-glycerol 3-phosphate  (cytosol)
   Genes: U1Y_RS08035

45. CDP-diacylglycerol synthetase (n-C16:0), EC 2.7.7.41
   CTP + proton + 1,2-dihexadecanoyl-sn-glycerol 3-phosphate → CDP-1,2-dihexadecanoylglycerol + Diphosphate  (cytosol)
   Genes: U1Y_RS05775

46. Phosphatidylglycerol synthase (n-C16:0), EC 2.7.8.5
   CDP-1,2-dihexadecanoylglycerol + Glycerol 3-phosphate → CMP + proton + Phosphatidylglycerophosphate (dihexadecanoyl, n-C16:0)  (cytosol)
   Genes: U1Y_RS05885

47. 1-hexadecanoyl-sn-glycerol 3-phosphate O-acyltransferase (n-C16:0), EC 2.3.1.51
   1-hexadecanoyl-sn-glycerol 3-phosphate + Palmitoyl-ACP (n-C16:0ACP) → acyl carrier protein + 1,2-dihexadecanoyl-sn-glycerol 3-phosphate  (cytosol)
   Genes: U1Y_RS08035

48. Lysophospholipase L1 (2-acylglycerophosphotidate, n-C16:0), EC 3.1.1.5
   1-hexadecanoyl-sn-glycerol 3-phosphate + Water → Glycerol 3-phosphate + proton + Hexadecanoate (n-C16:0)  (cytosol)
   Genes: U1Y_RS05975 or U1Y_RS08215

49. glycerol-3-phosphate acyltransferase (C16:1), EC 2.3.1.15
   Glycerol 3-phosphate + cis-hexadec-9-enoyl-[acyl-carrier protein] (n-C16:1) → 1-hexadec-9-enoyl-sn-glycerol 3-phosphate + acyl carrier protein  (cytosol)
   Genes: U1Y_RS06235 and U1Y_RS05610

50. 1-hexadec-7-enoyl-sn-glycerol 3-phosphate O-acyltransferase (n-C16:1), EC 2.3.1.51
   1-hexadec-9-enoyl-sn-glycerol 3-phosphate + cis-hexadec-9-enoyl-[acyl-carrier protein] (n-C16:1) → acyl carrier protein + 1,2-dihexadec-9-enoyl-sn-glycerol 3-phosphate  (cytosol)
   Genes: U1Y_RS08035

51. CDP-diacylglycerol synthetase (n-C16:1), EC 2.7.7.41
   CTP + proton + 1,2-dihexadec-9-enoyl-sn-glycerol 3-phosphate → CDP-1,2-dihexadec-9-enoylglycerol + Diphosphate  (cytosol)
   Genes: U1Y_RS05775

52. Phosphatidylglycerol synthase (n-C16:1), EC 2.7.8.5
   CDP-1,2-dihexadec-9-enoylglycerol + Glycerol 3-phosphate → CMP + proton + Phosphatidylglycerophosphate (dihexadec-9-enoyl, n-C16:1)  (cytosol)
   Genes: U1Y_RS05885

53. Lysophospholipase L1 (2-acylglycerophosphotidate, n-C16:1), EC 3.1.1.5
   1-hexadec-9-enoyl-sn-glycerol 3-phosphate + Water → Glycerol 3-phosphate + proton + Hexadecenoate (n-C16:1)  (cytosol)
   Genes: U1Y_RS05975 or U1Y_RS08215

54. glycerol-3-phosphate acyltransferase (C18:0), EC 2.3.1.15
   Glycerol 3-phosphate + Octadecanoyl-ACP (n-C18:0ACP) → 1-octadecanoyl-sn-glycerol 3-phosphate + acyl carrier protein  (cytosol)
   Genes: U1Y_RS06235 and U1Y_RS05610

55. 1-octadecanoyl-sn-glycerol 3-phosphate O-acyltransferase (n-C18:0), EC 2.3.1.51
   1-octadecanoyl-sn-glycerol 3-phosphate + Octadecanoyl-ACP (n-C18:0ACP) → acyl carrier protein + 1,2-dioctadecanoyl-sn-glycerol 3-phosphate  (cytosol)
   Genes: U1Y_RS08035

56. Phosphatidate phosphatase (n-C18:0), EC 3.1.3.4
   Water + 1,2-dioctadecanoyl-sn-glycerol 3-phosphate → 1,2-Diacyl-sn-glycerol (dioctadecanoyl, n-C18:0) + hydrogenphosphate  (cytosol)

57. diacylglycerol kinase (n-C18:0), EC 2.7.1.107
   1,2-Diacyl-sn-glycerol (dioctadecanoyl, n-C18:0) + ATP → ADP + proton + 1,2-dioctadecanoyl-sn-glycerol 3-phosphate  (cytosol)
   Genes: U1Y_RS07275

58. Lysophospholipase L1 (2-acylglycerophosphotidate, n-C18:0), EC 3.1.1.5
   1-octadecanoyl-sn-glycerol 3-phosphate + Water → Glycerol 3-phosphate + proton + octadecanoate (n-C18:0)  (cytosol)
   Genes: U1Y_RS08215 or U1Y_RS05975

59. glycerol-3-phosphate acyltransferase (C18:1), EC 2.3.1.15
   Glycerol 3-phosphate + cis-octadec-11-enoyl-[acyl-carrier protein] (n-C18:1) → 1-octadec-11-enoyl-sn-glycerol 3-phosphate + acyl carrier protein  (cytosol)
   Genes: U1Y_RS05610 and U1Y_RS06235

60. 1-octadec-7-enoyl-sn-glycerol 3-phosphate O-acyltransferase (n-C18:1), EC 2.3.1.51
   1-octadec-11-enoyl-sn-glycerol 3-phosphate + cis-octadec-11-enoyl-[acyl-carrier protein] (n-C18:1) → acyl carrier protein + 1,2-dioctadec-11-enoyl-sn-glycerol 3-phosphate  (cytosol)
   Genes: U1Y_RS08035

61. CDP-diacylglycerol synthetase (n-C18:1), EC 2.7.7.41
   CTP + proton + 1,2-dioctadec-11-enoyl-sn-glycerol 3-phosphate → CDP-1,2-dioctadec-11-enoylglycerol + Diphosphate  (cytosol)
   Genes: U1Y_RS05775

62. Phosphatidylglycerol synthase (n-C18:1), EC 2.7.8.5
   CDP-1,2-dioctadec-11-enoylglycerol + Glycerol 3-phosphate → CMP + proton + Phosphatidylglycerophosphate (dioctadec-11-enoyl, n-C18:1)  (cytosol)
   Genes: U1Y_RS05885

63. Lysophospholipase L1 (2-acylglycerophosphotidate, n-C18:1), EC 3.1.1.5
   1-octadec-11-enoyl-sn-glycerol 3-phosphate + Water → Glycerol 3-phosphate + proton + octadecenoate (n-C18:1)  (cytosol)
   Genes: U1Y_RS08215 or U1Y_RS05975

64. anteisopentadecanoyl-glycerol-3-phosphate O-acyltransferase, EC 2.3.1.15
   fa4coa,Anteiso-C15:0 CoA Anteisopentadecanoyl-CoA + Glycerol 3-phosphate + proton → 1-anteisopentadecanoyl-sn-glycerol 3-phosphate (12-methyl-tetradecanoyl, anteiso-C15) + Coenzyme A  (cytosol)
   Genes: U1Y_RS06235 and U1Y_RS05610

65. anteisopentadecanoyl-1-acylglycerol-3-phosphate O-acyltransferase, EC 2.3.1.51
   1-anteisopentadecanoyl-sn-glycerol 3-phosphate (12-methyl-tetradecanoyl, anteiso-C15) + fa4coa,Anteiso-C15:0 CoA Anteisopentadecanoyl-CoA → Coenzyme A + proton + 1,2-dianteisopentadecanoyl-sn-glycerol 3-phosphate (12-methyl-tetradecanoyl, anteiso-C15)  (cytosol)
   Genes: U1Y_RS08035

66. anteisopentadecanoyl-phosphatidate cytidylyltransferase, EC 2.7.7.41
   CTP + proton + 1,2-dianteisopentadecanoyl-sn-glycerol 3-phosphate (12-methyl-tetradecanoyl, anteiso-C15) → CDP-1,2-dianteisopentadecanoylglycerol (12-methyl-tetradecanoyl, anteiso-C15) + Diphosphate  (cytosol)
   Genes: U1Y_RS05775

67. anteisopentadecanoyl-CDPdiacylglycerolsn-glycerol-3-phosphate 3-phosphatidyltransferase, EC 2.7.8.5
   CDP-1,2-dianteisopentadecanoylglycerol (12-methyl-tetradecanoyl, anteiso-C15) + Glycerol 3-phosphate → CMP + proton + Phosphatidylglycerophosphate (12-methyl-tetradecanoyl, anteiso-C15)  (cytosol)
   Genes: U1Y_RS05885

68. anteisoheptadecanoyl-glycerol-3-phosphate O-acyltransferase, EC 2.3.1.15
   fa12coa,Anteiso-C17:0 CoA Anteisoheptadecanoyl-CoA + Glycerol 3-phosphate → 1-anteisoheptadecanoyl-sn-glycerol 3-phosphate (14-methyl-hexadecanoyl, anteiso-C17) + Coenzyme A  (cytosol)
   Genes: U1Y_RS05610 and U1Y_RS06235

69. anteisoheptadecanoyl-1-acylglycerol-3-phosphate O-acyltransferase, EC 2.3.1.51
   1-anteisoheptadecanoyl-sn-glycerol 3-phosphate (14-methyl-hexadecanoyl, anteiso-C17) + fa12coa,Anteiso-C17:0 CoA Anteisoheptadecanoyl-CoA → Coenzyme A + 1,2-dianteisoheptadecanoyl-sn-glycerol 3-phosphate (14-methyl-hexadecanoyl, anteiso-C17)  (cytosol)
   Genes: U1Y_RS08035

70. anteisoheptadecanoyl-phosphatidate cytidylyltransferase, EC 2.7.7.41
   CTP + proton + 1,2-dianteisoheptadecanoyl-sn-glycerol 3-phosphate (14-methyl-hexadecanoyl, anteiso-C17) → CDP-1,2-dianteisoheptadecanoylglycerol (14-methyl-hexadecanoyl, anteiso-C17) + Diphosphate  (cytosol)
   Genes: U1Y_RS05775

71. anteisoheptadecanoyl-CDPdiacylglycerolsn-glycerol-3-phosphate 3-phosphatidyltransferase, EC 2.7.8.5
   CDP-1,2-dianteisoheptadecanoylglycerol (14-methyl-hexadecanoyl, anteiso-C17) + Glycerol 3-phosphate → CMP + proton + Phosphatidylglycerophosphate (14-methyl-hexadecanoyl, anteiso-C17)  (cytosol)
   Genes: U1Y_RS05885

72. anteisoheptadecanoyl-Phosphatidylglycerophosphate phosphohydrolase, EC 3.1.3.27
   Water + Phosphatidylglycerophosphate (14-methyl-hexadecanoyl, anteiso-C17) → Phosphatidylglycerol (14-methyl-hexadecanoyl, anteiso-C17) + hydrogenphosphate  (cytosol)

73. anteisoheptadecanoyl-CDPdiacylglycerol-serine O-phosphatidyltransferase, EC 2.7.8.8
   CDP-1,2-dianteisoheptadecanoylglycerol (14-methyl-hexadecanoyl, anteiso-C17) + L-serine → CMP + proton + Phosphatidylserine (14-methyl-hexadecanoyl, anteiso-C17)  (cytosol)

74. anteisoheptadecanoyl-phosphatidylserine decarboxylase, EC 4.1.1.65
   proton + Phosphatidylserine (14-methyl-hexadecanoyl, anteiso-C17) → Carbon dioxide + Phosphatidylethanolamine (14-methyl-hexadecanoyl, anteiso-C17)  (cytosol)

75. anteisoheptadecanoyl-phosphatidic acid phosphatase, EC 3.1.3.4
   Water + 1,2-dianteisoheptadecanoyl-sn-glycerol 3-phosphate (14-methyl-hexadecanoyl, anteiso-C17) → 1,2-Dianteisoheptadecanoyl-sn-glycerol + hydrogenphosphate  (cytosol)

76. anteisoheptadecanoyl-UDP-glucosyltransferase (monoglucosyl)
   1,2-Dianteisoheptadecanoyl-sn-glycerol + UDPglucose ⇌ proton + Monoglucosyl-1,2 dianteisoheptadecanoylglycerol + UDP  (cytosol)
   Genes: U1Y_RS04565

77. anteisoheptadecanoyl-UDP-glucosyltransferase (diglucosyl)
   Monoglucosyl-1,2 dianteisoheptadecanoylglycerol + UDPglucose ⇌ Diglucosyl-1,2 dianteisoheptadecanoylglycerol + proton + UDP  (cytosol)
   Genes: U1Y_RS04565

78. anteisoheptadecanoyl-Diacylglycerol kinase, EC 2.7.1.107
   1,2-Dianteisoheptadecanoyl-sn-glycerol + ATP → ADP + proton + 1,2-dianteisoheptadecanoyl-sn-glycerol 3-phosphate (14-methyl-hexadecanoyl, anteiso-C17)  (cytosol)
   Genes: U1Y_RS07275

79. isotetradecanoyl-glycerol-3-phosphate O-acyltransferase, EC 2.3.1.15
   Glycerol 3-phosphate + proton + fa1coa,Iso-C14:0 CoA Isotetradecanoyl-CoA → 1-isotetradecanoyl-sn-glycerol 3-phosphate (12-methyl-tridecanoyl, iso-C14) + Coenzyme A  (cytosol)
   Genes: U1Y_RS06235 and U1Y_RS05610

80. isotetradecanoyl-1-acylglycerol-3-phosphate O-acyltransferase, EC 2.3.1.51
   1-isotetradecanoyl-sn-glycerol 3-phosphate (12-methyl-tridecanoyl, iso-C14) + fa1coa,Iso-C14:0 CoA Isotetradecanoyl-CoA → Coenzyme A + proton + 1,2-diisotetradecanoyl-sn-glycerol 3-phosphate (12-methyl-tridecanoyl, iso-C14)  (cytosol)
   Genes: U1Y_RS08035

81. isotetradecanoyl-phosphatidate cytidylyltransferase, EC 2.7.7.41
   CTP + proton + 1,2-diisotetradecanoyl-sn-glycerol 3-phosphate (12-methyl-tridecanoyl, iso-C14) → CDP-1,2-diisotetradecanoylglycerol (12-methyl-tridecanoyl, iso-C14) + Diphosphate  (cytosol)
   Genes: U1Y_RS05775

Subsystem: Glycerophospholipid metabolism